taurine biosynthesis II in Isoalcanivorax pacificus
Subsystem of Alcanivorax-pacificus (paromita98/RECONSTRUCTION-OF-GENOME-SCALE-METABOLIC-MODEL), a genome-scale metabolic model of Isoalcanivorax pacificus. It holds 3 reactions and 1 gene.

- H+ + O2 + NADPH + N,N-Dimethylaniline <=> H2O + NADP + N,N-Dimethylaniline N-oxide in the cytosol. N,N-dimethylaniline,NADPH:oxygen oxidoreductase(N-oxide-forming) (EC 1.14.13.8, 1.13.12.11), encoded by NZ_CP004387_1_3870512_3869229.
- O2 + NADH + (CH3)3N => H2O + NAD + (CH3)3NO in the cytosol. N,N,N-trimethylamine,NADPH:oxygen oxidoreductase (N-oxide-forming) (EC 1.14.13.8, 1.13.12.11), encoded by NZ_CP004387_1_3870512_3869229.
- O2 + NADPH + Tamoxifen <=> H2O + NADP + Tamoxifen N-oxide in the cytosol. tamoxifen,NADPH:oxygen oxidoreductase (N-oxide-forming) (EC 1.14.13.8, 1.13.12.11), encoded by NZ_CP004387_1_3870512_3869229.